Degradation of aromatic compounds - Candidatus Viadribacter manganicus
KEGG pathway cbot01220
Organism: Candidatus Viadribacter manganicus (Prokaryotes > Bacteria > Alphaproteobacteria > Viadribacter)
The steps and any description are KEGG's general ones. This genome's genes are matched to them by orthology.
Class: Pathway map

[Trans-cinnamate degradation, trans-cinnamate => acetyl-CoA (module M00545, partly present)]
1) trans-Cinnamate => cis-3-(3-Carboxyethenyl)-3,5-cyclohexadiene-1,2-diol. trans-Cinnamate + Oxygen + NADH + H+ <=> cis-3-(3-Carboxyethenyl)-3,5-cyclohexadiene-1,2-diol + NAD+ (R06783, EC 1.14.12.19). Catalysed by 3-phenylpropionate/trans-cinnamate dioxygenase ferredoxin reductase component: ATE48_12345.
2) cis-3-(3-Carboxyethenyl)-3,5-cyclohexadiene-1,2-diol => trans-2,3-Dihydroxycinnamate. Reaction R06785. No gene is listed for this step.
3) From the substrate of step 1: trans-Cinnamate => trans-3-Hydroxycinnamate. Reaction R06781. No gene is listed for this step.
4) trans-3-Hydroxycinnamate => trans-2,3-Dihydroxycinnamate. Reaction R06787. No gene is listed for this step.
5) trans-2,3-Dihydroxycinnamate => 2-Hydroxy-6-ketononatrienedioate. Reaction R06788. No gene is listed for this step.
6) 2-Hydroxy-6-ketononatrienedioate => 2-Hydroxy-2,4-pentadienoate. 2-Hydroxy-6-ketononatrienedioate + H2O <=> 2-Hydroxy-2,4-pentadienoate + Fumarate (R06789, EC 3.7.1.14). Catalysed by 2-hydroxy-6-oxonona-2,4-dienedioate hydrolase: ATE48_17550.
7) 2-Hydroxy-2,4-pentadienoate => 4-Hydroxy-2-oxopentanoate. 2-Hydroxy-2,4-pentadienoate + H2O <=> 4-Hydroxy-2-oxopentanoate (R02601, EC 4.2.1.80). Catalysed by 2-keto-4-pentenoate hydratase: ATE48_09320, ATE48_17630.
8) 4-Hydroxy-2-oxopentanoate => Acetaldehyde. Acetaldehyde + Pyruvate <=> 4-Hydroxy-2-oxopentanoate (R00750, EC 4.1.3.39). Catalysed by 4-hydroxy 2-oxovalerate aldolase: ATE48_17640.
9) Acetaldehyde => Acetyl-CoA. Acetaldehyde + CoA + NAD+ <=> Acetyl-CoA + NADH + H+ (R00228, EC 1.2.1.10). Catalysed by acetaldehyde dehydrogenase: ATE48_17635.

[Further reactions]
- 2-Hydroxymuconate <=> gamma-Oxalocrotonate (R03966, EC 5.3.2.6). Catalysed by 4-oxalocrotonate tautomerase: ATE48_12205.
- 2-Hydroxy-5-methyl-cis,cis-muconate <=> 2-Oxo-5-methyl-cis-muconate (R05389, EC 5.3.2.6). Catalysed by 4-oxalocrotonate tautomerase: ATE48_12205.
- Succinate + 2-Hydroxy-2,4-pentadienoate => 2-Hydroxy-6-oxonona-2,4-diene-1,9-dioate. 2-Hydroxy-2,4-pentadienoate + Succinate <=> 2-Hydroxy-6-oxonona-2,4-diene-1,9-dioate + H2O (R02603, EC 3.7.1.14). Catalysed by 2-hydroxy-6-oxonona-2,4-dienedioate hydrolase: ATE48_17550.
- 2-Carboxy-2,5-dihydro-5-oxofuran-2-acetate => 2-Oxo-2,3-dihydrofuran-5-acetate. 2-Carboxy-2,5-dihydro-5-oxofuran-2-acetate <=> 2-Oxo-2,3-dihydrofuran-5-acetate + CO2 (R03470, EC 4.1.1.44). Catalysed by 4-carboxymuconolactone decarboxylase: ATE48_14030.
- epsilon-Caprolactone => 6-Hydroxyhexanoic acid. epsilon-Caprolactone + H2O <=> 6-Hydroxyhexanoic acid (R03751, EC 3.1.1.17). Catalysed by gluconolactonase: ATE48_15690.
- Phenylpropanoate => cis-3-(Carboxy-ethyl)-3,5-cyclo-hexadiene-1,2-diol. Phenylpropanoate + Oxygen + NADH + H+ <=> cis-3-(Carboxy-ethyl)-3,5-cyclo-hexadiene-1,2-diol + NAD+ (R06782, EC 1.14.12.19). Catalysed by 3-phenylpropionate/trans-cinnamate dioxygenase ferredoxin reductase component: ATE48_12345.
- 1-Hydroxymethylnaphthalene => 1-Naphthaldehyde. 1-Hydroxymethylnaphthalene + NAD+ <=> 1-Naphthaldehyde + NADH + H+ (R06917, EC 1.1.1.1). Catalysed by S-(hydroxymethyl)glutathione dehydrogenase / alcohol dehydrogenase: ATE48_11760; alcohol dehydrogenase, propanol-preferring: ATE48_17030.
- (2-Naphthyl)methanol => 2-Naphthaldehyde. (2-Naphthyl)methanol + NAD+ <=> 2-Naphthaldehyde + NADH + H+ (R06927, EC 1.1.1.1). Catalysed by S-(hydroxymethyl)glutathione dehydrogenase / alcohol dehydrogenase: ATE48_11760; alcohol dehydrogenase, propanol-preferring: ATE48_17030.
